A KEGG organism pathway
Organism: Lacticaseibacillus rhamnosus ATCC 8530 (Prokaryotes > Bacteria > Bacilli > Lacticaseibacillus)
Derived from the reference map by orthology, which does not show that the pathway is active here.

## Reactions
- Acetyl-CoA => Acetoacetyl-CoA. 2 Acetyl-CoA <=> CoA + Acetoacetyl-CoA (R00238, EC 2.3.1.9). Catalysed by acetyl-CoA C-acetyltransferase: thlA (LRHK_1815).
- 2-Phosphoglycolate => Glycolate. 2-Phosphoglycolate + H2O <=> Glycolate + Orthophosphate (R01334, EC 3.1.3.18). Catalysed by phosphoglycolate phosphatase: LRHK_736.
- Glycolate + Oxygen <=> Glyoxylate + Hydrogen peroxide (R00475, EC 1.1.3.15). Catalysed by glycolate dehydrogenase FAD-linked subunit: LRHK_2330.
- Glyoxylate + L-Glutamate => 2-Oxoglutarate + Glycine. Glycine + 2-Oxoglutarate <=> Glyoxylate + L-Glutamate (R00372, EC 2.6.1.-). Catalysed by 2-aminoadipate transaminase: LRHK_2749.
- Glyoxylate => Glycine. L-Alanine + Glyoxylate <=> Pyruvate + Glycine (R00369, EC 2.6.1.-). Catalysed by 2-aminoadipate transaminase: LRHK_2749.
- Glycine => L-Serine. 5,10-Methylenetetrahydrofolate + Glycine + H2O <=> Tetrahydrofolate + L-Serine (R00945, EC 2.1.2.1). Catalysed by glycine hydroxymethyltransferase: LRHK_1165.
- Hydroxypyruvate => D-Glycerate. D-Glycerate + NAD+ <=> Hydroxypyruvate + NADH + H+ (R01388, EC 1.1.1.29). Catalysed by glycerate dehydrogenase: LRHK_2982.
- Glycine => Ammonia. Glycine + Tetrahydrofolate + NAD+ <=> 5,10-Methylenetetrahydrofolate + Ammonia + CO2 + NADH + H+ (R01221, EC 1.4.1.27). Catalysed by dihydrolipoyl dehydrogenase: lpdA (LRHK_1313).
- Oxalate => Oxalyl-CoA. ATP + Oxalate + CoA <=> AMP + Diphosphate + Oxalyl-CoA (R01558, EC 6.2.1.8). Catalysed by oxalate---CoA ligase: LRHK_2448.
- Glycolate => Glyoxylate. Glycolate + Acceptor <=> Glyoxylate + Reduced acceptor (R00476, EC 1.1.99.14). Catalysed by glycolate dehydrogenase FAD-linked subunit: LRHK_2330.
- Glycolate <=> Glyoxylate. Glycolate + NAD+ <=> Glyoxylate + NADH + H+ (R00717, EC 1.1.1.29). Catalysed by glycerate dehydrogenase: LRHK_2982.
- L-Glutamate => L-Glutamine. ATP + L-Glutamate + Ammonia <=> ADP + Orthophosphate + L-Glutamine (R00253, EC 6.3.1.2). Catalysed by glutamine synthetase: glnA (LRHK_1668), LRHK_543.
- 4-Hydroxy-2-oxoglutarate <=> Pyruvate + Glyoxylate (R00470, EC 4.1.3.42). Catalysed by 2-dehydro-3-deoxyphosphogluconate aldolase / (4S)-4-hydroxy-2-oxoglutarate aldolase: eda (LRHK_2802), eda (LRHK_48), LRHK_483.

This pathway is Glyoxylate and dicarboxylate metabolism - Lacticaseibacillus rhamnosus ATCC 8530.
KEGG pathway lra00630
Class: Metabolism > Carbohydrate metabolism
